One subsystem of iAB965 (AJBones/PhD-Models), a genome-scale metabolic model of an organism or community that the file does not name: 11 reactions and 13 genes.

- Diphosphate + 1-(5-Phosphoribosyl)-ATP ⇌ ATP + 5-Phospho-alpha-D-ribose 1-diphosphate in the cytoplasm. 1-(5-phospho-D-ribosyl)-ATP:pyrophosphate (EC 2.4.2.17), encoded by gp_Cbei___ONE____THREE____ONE____FIVE__ or gp_Cbei___ONE____THREE____ONE____SIX__.
- H2O + 1-(5-Phosphoribosyl)-ATP → H+ + Diphosphate + 1-(5-Phosphoribosyl)-AMP in the cytoplasm. Phosphoribosyl-ATP pyrophosphohydrolase (EC 3.6.1.31), encoded by gp_Cbei___ONE____THREE____TWO____FOUR__.
- H2O + 1-(5-Phosphoribosyl)-AMP → 1-(5-Phosphoribosyl)-5-[(5-phosphoribosylamino)methylideneamino]imidazole-4-carboxamide in the cytoplasm. 1-(5-phospho-D-ribosyl)-AMP 1,6-hydrolase (EC 3.5.4.19), encoded by gp_Cbei___ONE____THREE____TWO____THREE__.
- 1-(5-Phosphoribosyl)-5-[(5-phosphoribosylamino)methylideneamino]imidazole-4-carboxamide → 5-[(5-phospho-1-deoxyribulos-1-ylamino)methylideneamino]-1-(5-phosphoribosyl)imidazole-4-carboxamide in the cytoplasm. N-(5'-Phospho-D-ribosylformimino)-5-amino-1- (EC 5.3.1.16), encoded by gp_Cbei___ONE____THREE____TWO____ONE__.
- L-Glutamine + 5-[(5-phospho-1-deoxyribulos-1-ylamino)methylideneamino]-1-(5-phosphoribosyl)imidazole-4-carboxamide → 5-Amino-1-(5-Phospho-D-ribosyl)imidazole-4-carboxamide + D-erythro-1-(Imidazol-4-yl)glycerol 3-phosphate + L-Glutamate + H+ in the cytoplasm. (5Z)-(15S)-11alpha-hydroxy-9,15-dioxoprostanoate:NADP+ (EC 2.4.2.-, 4.1.3.-, 4.3.2.), encoded by gp_Cbei___ONE____THREE____TWO____ZERO__ or gp_Cbei___ONE____THREE____TWO____TWO__.
- D-erythro-1-(Imidazol-4-yl)glycerol 3-phosphate → H2O + 3-(Imidazol-4-yl)-2-oxopropyl phosphate in the cytoplasm. D-erythro-1-(Imidazol-4-yl)glycerol 3-phosphate hydro-lyase (EC 4.2.1.19), encoded by gp_Cbei___ONE____THREE____ONE____NINE__.
- L-Glutamate + 3-(Imidazol-4-yl)-2-oxopropyl phosphate → 2-Oxoglutarate + L-Histidinol phosphate in the cytoplasm. 5-Amino-2-oxopentanoate:2-oxoglutarate aminotransferase (EC 2.6.1.9), encoded by gp_Cbei___ONE____THREE____ONE____EIGHT__ or gp_Cbei___ONE____EIGHT____ONE____TWO__.
- H2O + L-Histidinol phosphate → L-Histidinol + Phosphate in the cytoplasm. L-Histidinol-phosphate phosphohydrolase (EC 3.1.3.15), encoded by gp_Cbei___ZERO____NINE____SEVEN____FIVE__ or gp_Cbei___TWO____ONE____ZERO____SIX__.
- H2O + L-Histidinol + 2 NAD+ → 3 H+ + L-Histidine + 2 NADH in the cytoplasm. L-Histidinol:NAD+ oxidoreductase (EC 1.1.1.23), encoded by gp_Cbei___ONE____THREE____ONE____SEVEN__.
- L-Histidinol + NAD+ → 3 H+ + L-Histidinal + NADH in the cytoplasm. L-Histidinol:NAD+ oxidoreductase, encoded by gp_Cbei___ONE____THREE____ONE____SEVEN__.
- H2O + L-Histidinal + NAD+ → L-Histidine + NADH in the cytoplasm. L-Histidinal:NAD+ oxidoreductase, encoded by gp_Cbei___ONE____THREE____ONE____SEVEN__.

Subsystem: Histidine metabolism